One subsystem of Model Exported from COBRA Toolbox (emilpaulitz/PCM), a genome-scale metabolic model of an organism or community that the file does not name: 7 reactions and 7 genes.

reaction | equation | compartment | EC | gene rule | PMID
5-O-(1-Carboxyvinyl)-3-phosphoshikimate phosphate-lyase (chorismate-forming) | 5-Enolpyruvyl-shikimate-3-phosphate -> Orthophosphate + Chorismate | chloroplast | 4.2.3.5 | HHK36_010827 | -
Phosphoenolpyruvate:D-erythrose-4-phosphate C-(1-carboxyvinyl)transferase (phosphate hydrolysing, 2-carboxy-2-oxoethyl-forming) | H2O, water + Phosphoenolpyruvate + Erythrose 4-phosphate <-> Orthophosphate + 3-Deoxy-D-arabino-heptulosonate-7-phosphate | chloroplast | 2.5.1.54 | HHK36_009516 or HHK36_028614 or lcl_JABCRI010000006.1_prot_KAF8404628.1_625 | -
2-Dehydro-3-deoxy-D-arabino-heptonate 7-phosphate phosphate-lyase (cyclyzing) | 3-Deoxy-D-arabino-heptulosonate-7-phosphate -> Orthophosphate + 3-Dehydroquinate | chloroplast | 4.2.3.4 | HHK36_002945 or lcl_JABCRI010000002.1_prot_KAF8410416.1_587 | -
3-dehydroquinate hydro-lyase | 3-Dehydroquinate <-> H2O, water + 3-Dehydroshikimate | chloroplast | 4.2.1.10 | - | -
shikimate:NADP+ 3-oxidoreductase | NADPH + H+, proton + 3-Dehydroshikimate -> NADP+ + Shikimate | chloroplast | 1.1.1.25, 1.1.1.282 | - | -
SA kinase | Adenosine 5-triphosphate + Shikimate -> Adenosine 5-diphosphate + H+, proton + Shikimate 3-phosphate | chloroplast | 2.7.1.71 | - | -
phosphoenolpyruvate:3-phosphoshikimate 5-O-(1-carboxyvinyl)-transferase | Phosphoenolpyruvate + Shikimate 3-phosphate <-> Orthophosphate + 5-Enolpyruvyl-shikimate-3-phosphate | chloroplast | 2.5.1.19 | lcl_JABCRI010000022.1_prot_KAF8379297.1_370 | -

Genes: HHK36_010827, HHK36_009516, HHK36_028614, lcl_JABCRI010000006.1_prot_KAF8404628.1_625, HHK36_002945, lcl_JABCRI010000002.1_prot_KAF8410416.1_587, lcl_JABCRI010000022.1_prot_KAF8379297.1_370

Subsystem: Shikimate Pathway